Fructose and mannose metabolism in Streptococcus ictaluri 707-05
Subsystem of 764299.3 (emmamglass/ProbioticsAndWomensHealth), a genome-scale metabolic model of Streptococcus ictaluri 707-05. It holds 9 reactions and 20 genes.
The model file names no subsystems; reactions are grouped by the subsystem or pathway that their identifiers have in BiGG, VMH, KEGG or MetaCyc, so a group may be only a fragment of its pathway.
Identifiers like sds:SDEG_0813 are KEGG genes, often of other species, which seem to stand in for this genome's matching genes.

reaction | equation | compartment | EC | gene rule | PMID
Protein-N(pai)-phosphohistidine:sugar N(pai)-phosphotransferase | D-Fructose + Protein N-pros-phosphohistidine <=> D-fructose-1-phosphate + Protein histidine | cytosol | 2.7.1.69 | sds:SDEG_0813 or stk:STP_0582 or paet:NCTC13378_01994 | -
D-Fructose 1-phosphate D-glyceraldehyde-3-phosphate-lyase | D-fructose-1-phosphate <=> Glycerone-phosphate + D-Glyceraldehyde | cytosol | 4.1.2.13 | sds:SDEG_0308 or stk:STP_1424 | -
ATP:D-glyceraldehyde 3-phosphotransferase | D-Glyceraldehyde + ATP <=> ADP + H+ + Glyceraldehyde3-phosphate | cytosol | 2.7.1.28 | llc:LACR_0250 | -
Fructose-1-Phosphate Kinase | ATP + D-fructose-1-phosphate <=> ADP + H+ + D-fructose-1,6-bisphosphate | cytosol | 2.7.1.56 | sub:SUB0749 or spj:MGAS2096_Spy0731 | -
Protein-N(pai)-phosphohistidine:sugar N(pai)-phosphotransferase | beta-D-Mannose + Protein N-pros-phosphohistidine <=> D-mannose-6-phosphate + Protein histidine | cytosol | 2.7.1.69 | cpas:Clopa_3924 or lpq:AF91_15385 or seq:SZO_07890 or sda:GGS_1626 or sdg:SDE12394_08935 or spz:M5005_Spy0782 or sdg:SDE12394_08925 or sda:GGS_1104 | -
D-mannose-6-phosphate aldose-ketose-isomerase | D-mannose-6-phosphate <=> 6-O-phosphonato-beta-D-fructofuranose | cytosol | 5.3.1.8 | seu:SEQ_0434 | -
ATP:D-fructose 6-phosphotransferase | ATP + D-Fructose <=> ADP + H+ + 6-O-phosphonato-beta-D-fructofuranose | cytosol | 2.7.1.1, 2.7.1.4 | sda:GGS_1686 | -
Protein-N(pai)-phosphohistidine:sugar N(pai)-phosphotransferase | D-Mannitol + Protein N-pros-phosphohistidine <=> 1-O-phosphonato-D-mannitol + Protein histidine | cytosol | 2.7.1.69 | dat:HRM2_08670 | -
D-Allose-6-Phosphate Aldose-Ketose-Isomerase | D-Allose 6-phosphate <=> Allulose 6-phosphate | cytosol | 5.3.1.- | xfu:XFF4834R_chr00830 | -

Genes: sds:SDEG_0813, stk:STP_0582, paet:NCTC13378_01994, xfu:XFF4834R_chr00830, llc:LACR_0250, cpas:Clopa_3924, lpq:AF91_15385, seq:SZO_07890, sda:GGS_1626, sdg:SDE12394_08935, spz:M5005_Spy0782, sdg:SDE12394_08925, sda:GGS_1104, dat:HRM2_08670, sds:SDEG_0308, stk:STP_1424, sub:SUB0749, spj:MGAS2096_Spy0731, sda:GGS_1686, seu:SEQ_0434